Histidine metabolism in an organism or community that the file does not name
Subsystem of SRR9220350.asm1 (Gibbons-Lab/2021_microbiome_course_data), a genome-scale metabolic model of an organism or community that the file does not name. It holds 13 reactions and 14 genes.
The model file names no subsystems; reactions are grouped by the subsystem or pathway that their identifiers have in BiGG, VMH, KEGG or MetaCyc, so a group may be only a fragment of its pathway.

1. Phosphoribosylpyrophosphate synthetase (PRPPS), EC 2.7.6.1
   ATP + Alpha-D-Ribose 5-phosphate ⇌ AMP + H+ + 5-Phospho-alpha-D-ribose 1-diphosphate  (cytosol)
   Genes: k141_13_54 or k141_45_75
   MetaNetX MNXR103215

2. ATP phosphoribosyltransferase (ATPPRT), EC 2.4.2.17
   ATP + 5-Phospho-alpha-D-ribose 1-diphosphate → Diphosphate + 1-(5-Phosphoribosyl)-ATP  (cytosol)
   Genes: k141_233_18
   Rhea 18473, 18474; KEGG R01071; MetaNetX MNXR96132

3. Phosphoribosyl-ATP pyrophosphatase (PRATPP), EC 3.6.1.31
   H2O + 1-(5-Phosphoribosyl)-ATP → H+ + Diphosphate + 1-(5-Phosphoribosyl)-AMP  (cytosol)
   Genes: k141_230_3 or k141_233_19 or k141_233_25
   Rhea 22828, 22829; KEGG R04035; MetaNetX MNXR103155

4. Phosphoribosyl-AMP cyclohydrolase (PRAMPC), EC 3.5.4.19
   H2O + 1-(5-Phosphoribosyl)-AMP → 1-(5-Phosphoribosyl)-5-[(5-phosphoribosylamino)methylideneamino]imidazole-4-carboxamide  (cytosol)
   Genes: k141_233_19 or k141_233_25
   Rhea 20049, 20050; KEGG R04037; MetaNetX MNXR103154

5. 1-(5-phosphoribosyl)-5-[(5-phosphoribosylamino)methylideneamino)imidazole-4-carboxamide isomerase (PRMICI), EC 5.3.1.16
   1-(5-Phosphoribosyl)-5-[(5-phosphoribosylamino)methylideneamino]imidazole-4-carboxamide ⇌ 5-[(5-phospho-1-deoxyribulos-1-ylamino)methylideneamino]-1-(5-phosphoribosyl)imidazole-4-carboxamide  (cytosol)
   Genes: k141_233_23
   Rhea 15469, 15470; KEGG R04640; MetaNetX MNXR103169

6. Imidazole-glycerol-3-phosphate synthase (IG3PS), EC 2.4.2.-, 4.1.3.-
   L-Glutamine + 5-[(5-phospho-1-deoxyribulos-1-ylamino)methylideneamino]-1-(5-phosphoribosyl)imidazole-4-carboxamide → 5-Amino-1-(5-Phospho-D-ribosyl)imidazole-4-carboxamide + D-erythro-1-(Imidazol-4-yl)glycerol 3-phosphate + L-Glutamate + H+  (cytosol)
   Genes: k141_233_22 or k141_233_24 or (k141_233_22 and k141_233_24)
   Rhea 24793, 24794; KEGG R04558; MetaNetX MNXR100811

7. Imidazoleglycerol-phosphate dehydratase (IGPDH), EC 4.2.1.19
   D-erythro-1-(Imidazol-4-yl)glycerol 3-phosphate → H2O + 3-(Imidazol-4-yl)-2-oxopropyl phosphate  (cytosol)
   Genes: k141_233_21
   Rhea 11040, 11041; KEGG R03457; MetaNetX MNXR100813

8. Histidinol-phosphate transaminase (HSTPT), EC 2.6.1.9
   L-Glutamate + 3-(Imidazol-4-yl)-2-oxopropyl phosphate → 2-Oxoglutarate + L-Histidinol phosphate  (cytosol)
   Genes: k141_190_20 or k141_233_20 or k141_51_93
   Rhea 23744, 23745; KEGG R03243; MetaNetX MNXR95852

9. Histidinol-phosphatase (HISTP), EC 3.1.3.15
   H2O + L-Histidinol phosphate → L-Histidinol + Phosphate  (cytosol)
   Genes: k141_146_53 or k141_233_21
   Rhea 14465, 14466; KEGG R03013; MetaNetX MNXR100642

10. Histidinol dehydrogenase, cytosol (HDH), EC 1.1.1.23
   H2O + L-Histidinol + 2 NAD+ → 3 H+ + L-Histidine + 2 NADH  (cytosol)
   Genes: k141_233_19
   Rhea 20641, 20642; KEGG R01158; MetaNetX MNXR100587

11. Histidinol dehydrogenase (HISTD), EC 1.1.1.23
   H2O + L-Histidinol + 2 NAD+ → 3 H+ + L-Histidine + 2 NADH  (cytosol)
   Genes: k141_233_19
   Rhea 20641, 20642; KEGG R01158; MetaNetX MNXR100587

12. Histidinol dehydrogenase step (Histidinal forming) (HISTDa)
   L-Histidinol + NAD+ ⇌ H+ + L-histidinal + NADH  (cytosol)
   Genes: k141_233_19

13. Histidinol dehydrogenase (histidine forming) (HISTDb)
   H2O + L-histidinal + NAD+ → 2 H+ + L-Histidine + NADH  (cytosol)
   Genes: k141_233_19